A KEGG organism pathway
Organism: Azospirillum sp. TSH58 (Prokaryotes > Bacteria > Alphaproteobacteria > Azospirillum)
The steps and any description are KEGG's general ones. This genome's genes are matched to them by orthology.
Only part of this genome's gene assignments is listed here.

Reactions
  L-4-Hydroxyphenylglycine + L-Arginine + L-Serine => Nocardicin G. 5 ATP + 3 L-4-Hydroxyphenylglycine + L-Arginine + L-Serine + H2O <=> 5 AMP + 5 Diphosphate + Nocardicin G + L-4-Hydroxyphenylglycyl-L-arginine (R10880). Catalysed by MbtH protein: TSH58p_23465.
  L-Aspartate => 4-Phospho-L-aspartate. ATP + L-Aspartate <=> ADP + 4-Phospho-L-aspartate (R00480, EC 2.7.2.4). Catalysed by aspartate kinase: TSH58p_25900.
  Sulfate => Adenylyl sulfate. ATP + Sulfate <=> Diphosphate + Adenylyl sulfate (R00529, EC 2.7.7.4). Catalysed by bifunctional enzyme CysN/CysC: cysC (TSH58p_03810), cysC (TSH58p_17895); sulfate adenylyltransferase subunit 2: TSH58p_03805, TSH58p_17890.
  Pyruvate + L-Aspartate 4-semialdehyde => (2S,4S)-4-Hydroxy-2,3,4,5-tetrahydrodipicolinate. L-Aspartate 4-semialdehyde + Pyruvate <=> (2S,4S)-4-Hydroxy-2,3,4,5-tetrahydrodipicolinate + H2O (R10147, EC 4.3.3.7). Catalysed by 4-hydroxy-tetrahydrodipicolinate synthase: TSH58p_04085, TSH58p_26885, dapA (TSH58p_31435), TSH58p_32140, dapA (TSH58p_32390).
  (2S,4S)-4-Hydroxy-2,3,4,5-tetrahydrodipicolinate => 2,3,4,5-Tetrahydrodipicolinate. 2,3,4,5-Tetrahydrodipicolinate + NAD+ + H2O <=> (2S,4S)-4-Hydroxy-2,3,4,5-tetrahydrodipicolinate + NADH + H+ (R04198, EC 1.17.1.8). Catalysed by 4-hydroxy-tetrahydrodipicolinate reductase: TSH58p_11235.
  (2S,4S)-4-Hydroxy-2,3,4,5-tetrahydrodipicolinate => 2,3,4,5-Tetrahydrodipicolinate. 2,3,4,5-Tetrahydrodipicolinate + NADP+ + H2O <=> (2S,4S)-4-Hydroxy-2,3,4,5-tetrahydrodipicolinate + NADPH + H+ (R04199, EC 1.17.1.8). Catalysed by 4-hydroxy-tetrahydrodipicolinate reductase: TSH58p_11235.
  (S)-4-Hydroxymandelate => 4-Hydroxyphenylglyoxylate. (S)-4-Hydroxymandelate + Oxygen <=> 4-Hydroxyphenylglyoxylate + Hydrogen peroxide (R06633, EC 1.1.3.46). Catalysed by 4-hydroxymandelate oxidase: TSH58p_26095.

Other genes on the map
  TSH58p_09345: aspartate-semialdehyde dehydrogenase [K00133; EC 1.2.1.11]
  TSH58p_21815: aspartate-semialdehyde dehydrogenase [K00133; EC 1.2.1.11]

This pathway is Monobactam biosynthesis - Azospirillum sp. TSH58.
KEGG pathway azt00261
Class: Metabolism > Biosynthesis of other secondary metabolites

Monobactams are beta-lactam antibiotics containing a monocyclic beta-lactam nucleus, which is structurally different from penicillin and cephalosporin core structures with another fused ring. This diagram shows biosynthesis of nocardicin A, a naturally occurring monobactam, via the pentapeptide formed by condensation of L-4-hydroxyphenylglycine (L-pHPG), L-arginine and L-serine. Other naturally occurring monobactams are also shown but the biosynthetic pathway is not yet fully characterized. Sulfazecin and other 3-aminomonobactamic acid derivatives are derived from serine or threonine, and tabtoxinine-beta-lactam is a phytotoxin. Aztreonam, a synthetic monobactam originally isolated as SQ 26,180 from Chromobacterium violaceum, is the first clinically used monobactam.
